Terpenoid backbone biosynthesis in Enterococcus faecium E1575
Subsystem of AGORA2 Enterococcus faecium E1575, a genome-scale metabolic model of Enterococcus faecium E1575, version 2.01. It holds 12 reactions and 5 genes.

1. 1-deoxy-D-xylulose 5-phosphate synthase (DXPS), EC 4.1.3.37
   Glyceraldehyde 3-phosphate + H+ + Pyruvate → CO2 + 1-deoxy-D-xylulose 5-phosphate  (cytosol)
   Genes: 1138898.3.678.peg
   MetaNetX MNXR55306

2. 1-deoxy-D-xylulose reductoisomerase (DXPRIi), EC 1.1.1.267
   1-deoxy-D-xylulose 5-phosphate + H+ + NADPH → 2-C-methyl-D-erythritol 4-phosphate + NADP+  (cytosol)

3. 2-C-methyl-D-erythritol 4-phosphate cytidylyltransferase (MEPCT), EC 2.7.7.60
   2-C-methyl-D-erythritol 4-phosphate + CTP + H+ → 4-(cytidine 5-diphospho)-2-C-methyl-D-erythritol + Diphosphate  (cytosol)
   Genes: OI9_RS06535
   MetaNetX MNXR69431

4. 4-(cytidine 5-diphospho)-2-C-methyl-D-erythritol kinase (CDPMEK), EC 2.7.1.148
   4-(cytidine 5-diphospho)-2-C-methyl-D-erythritol + ATP → 2-phospho-4-(cytidine 5-diphospho)-2-C-methyl-D-erythritol + ADP + H+  (cytosol)
   Genes: OI9_RS16585
   MetaNetX MNXR1102

5. 2-C-methyl-D-erythritol 2,4-cyclodiphosphate synthase (MECDPS), EC 4.6.1.12
   2-phospho-4-(cytidine 5-diphospho)-2-C-methyl-D-erythritol → 2-C-methyl-D-erythritol 2,4-cyclodiphosphate + CMP  (cytosol)
   MetaNetX MNXR3474

6. 2C-methyl-D-erythritol 2,4 cyclodiphosphate dehydratase (MECDPDH2), EC 1.17.7.1
   2-C-methyl-D-erythritol 2,4-cyclodiphosphate + NADH → 1-hydroxy-2-methyl-2-(E)-butenyl 4-diphosphate + H2O + NAD+  (cytosol)
   MetaNetX MNXR55700

7. 1-hydroxy-2-methyl-2-(E)-butenyl 4-diphosphate reductase (dmpp) (DMPPS), EC 1.17.1.2
   1-hydroxy-2-methyl-2-(E)-butenyl 4-diphosphate + H+ + NADH → Dimethylallyl diphosphate + H2O + NAD+  (cytosol)
   MetaNetX MNXR68731

8. geranylgeranyltranstransferase (GGTT), EC 2.5.1.81
   2-trans,6-trans,10-trans-geranylgeranyl diphosphate(3-) + Isopentenyl diphosphate → all-trans-Pentaprenyl diphosphate + Diphosphate  (cytosol)
   Genes: OI9_RS16135 or OI9_RS16130
   MetaNetX MNXR71442

9. trans-pentaprenyltranstransferase (PPTT), EC 2.5.1.90
   Isopentenyl diphosphate + all-trans-Pentaprenyl diphosphate → all-trans-Hexaprenyl diphosphate + Diphosphate  (cytosol)
   Genes: OI9_RS16135 or OI9_RS16130
   MetaNetX MNXR74519

10. trans-hexaprenyltranstransferase (HEXTT), EC 2.5.1.30
   all-trans-Hexaprenyl diphosphate + Isopentenyl diphosphate → all-trans-Heptaprenyl diphosphate + Diphosphate  (cytosol)
   Genes: OI9_RS16130 and OI9_RS16135
   MetaNetX MNXR69238

11. all-trans-Heptaprenyltransferase (HETT), EC 2.5.1.90
   all-trans-Heptaprenyl diphosphate + Isopentenyl diphosphate → all-trans-Octaprenyl diphosphate + Diphosphate  (cytosol)
   MetaNetX MNXR74518

12. prenyl transferase (PREN), EC 2.5.1.30
   Farnesyl diphosphate + 4 Isopentenyl diphosphate → all-trans-Heptaprenyl diphosphate + 4 Diphosphate  (cytosol)

Genes: OI9_RS16585, 1138898.3.678.peg, OI9_RS16135, OI9_RS16130, OI9_RS06535